One subsystem of Generated by homology with MetaCyc database (JunGeng/Microbiota-D3), a genome-scale metabolic model of Pseudocoprococcus catus: 3 reactions and 3 genes.

1. acetaldehyde:NADP+ oxidoreductase;acetaldehyde dehydrogenase, EC 1.2.1.4
   acetaldehyde + NADP+ + H2O => acetate + NADPH + 2 H+  (system)
   Genes: WP_117527507.1

2. isocitrate dehydrogenase;NADP-dependent isocitrate dehydrogenase;NADP+-dependent isocitrate dehydrogenase, EC 1.1.1.42
   NADP+ + D-threo-isocitrate <=> 2-oxoglutarate + CO2 + NADPH  (system)
   Genes: WP_117526645.1

3. NAD kinase;NAD(+) kinase, EC 2.7.1.23
   ATP + NAD+ => ADP + NADP+ + H+  (system)
   Genes: WP_117528553.1

Genes: WP_117527507.1, WP_117526645.1, WP_117528553.1

Subsystem: NAD/NADP-NADH/NADPH cytosolic interconversion (yeast)